Histidine metabolism in Salmonella enterica subsp enterica serovar Enteritidis str SARB17
Subsystem of AGORA2 Salmonella enterica subsp enterica serovar Enteritidis str SARB17, a genome-scale metabolic model of Salmonella enterica subsp enterica serovar Enteritidis str SARB17, version 2.01. It holds 19 reactions and 23 genes.

1. ATP phosphoribosyltransferase, EC 2.4.2.17
   ATP + 5-Phospho-alpha-D-ribose 1-diphosphate -> Diphosphate + 1-(5-Phosphoribosyl)-ATP  (cytosol)
   Genes: 1029984.3.4623_1.peg

2. phosphoribosyl-ATP pyrophosphatase, EC 3.6.1.31
   H2O + 1-(5-Phosphoribosyl)-ATP -> H+ + Diphosphate + 1-(5-Phosphoribosyl)-AMP  (cytosol)
   Genes: 1029984.3.4616_5_4.peg

3. phosphoribosyl-AMP cyclohydrolase, EC 3.5.4.19
   H2O + 1-(5-Phosphoribosyl)-AMP -> 1-(5-Phosphoribosyl)-5-[(5-phosphoribosylamino)methylideneamino]imidazole-4-carboxamide  (cytosol)
   Genes: 1029984.3.4616_5_4.peg

4. 1-(5-phosphoribosyl)-5-[(5-phosphoribosylamino)methylideneamino)imidazole-4-carboxamide isomerase, EC 5.3.1.16
   1-(5-Phosphoribosyl)-5-[(5-phosphoribosylamino)methylideneamino]imidazole-4-carboxamide <-> 5-[(5-phospho-1-deoxyribulos-1-ylamino)methylideneamino]-1-(5-phosphoribosyl)imidazole-4-carboxamide  (cytosol)
   Genes: 1029984.3.4618_6.peg

5. Imidazole-glycerol-3-phosphate synthase, EC 2.4.2.-
   L-glutamine + 5-[(5-phospho-1-deoxyribulos-1-ylamino)methylideneamino]-1-(5-phosphoribosyl)imidazole-4-carboxamide -> 5-Amino-1-(5-Phospho-D-ribosyl)imidazole-4-carboxamide + D-erythro-1-(Imidazol-4-yl)glycerol 3-phosphate + L-glutamate + H+  (cytosol)
   Genes: 1029984.3.4619_7.peg

6. imidazoleglycerol-phosphate dehydratase, EC 4.2.1.19
   D-erythro-1-(Imidazol-4-yl)glycerol 3-phosphate -> H2O + 3-(Imidazol-4-yl)-2-oxopropyl phosphate  (cytosol)
   Genes: 1029984.3.4620_11_8.peg

7. Histidinol-phosphate aminotransferase (EC 2.6.1.9)
   2-Oxoglutarate + L-Histidinol phosphate <-> L-glutamate + 3-(Imidazol-4-yl)-2-oxopropyl phosphate  (cytosol)
   Genes: 1029984.3.4621_9.peg

8. histidinol-phosphatase, EC 3.1.3.15
   H2O + L-Histidinol phosphate -> L-Histidinol + phosphate  (cytosol)
   Genes: 1029984.3.4620_11_8.peg

9. histidinol dehydrogenase, EC 1.1.1.23
   H2O + L-Histidinol + 2 NAD+ -> 3 H+ + L-histidine + 2 NADH  (cytosol)
   Genes: 1029984.3.4622_15.peg

10. Histidase, EC 4.3.1.3
   L-histidine -> Ammonium + Urocanate  (cytosol)
   Genes: WP_001728443.1 or SEEERB17_RS40745

11. Urocanase, EC 4.2.1.49
   H2O + Urocanate -> 4-Imidazolone-5-propanoate  (cytosol)
   Genes: SEEERB17_RS40750 or WP_001115209.1

12. Imidazolonepropionase, EC 3.5.2.7
   4-Imidazolone-5-propanoate + H2O -> N-Formimidoyl-L-glutamate + H+  (cytosol)
   Genes: WP_001727421.1 or SEEERB17_RS31325

13. formimidoylglutamase, EC 3.5.3.8
   N-Formimidoyl-L-glutamate + H2O + H+ -> Formamide + L-glutamate  (cytosol)
   Genes: SEEERB17_RS31320 or SEEERB17_RS37865

14. Histidine Decarboxylase, EC 4.1.1.22, 4.1.1.28
   H+ + L-histidine -> CO2 + Histamine  (cytosol)
   Genes: WP_001005548.1 or SEEERB17_RS41675

15. L-histidinol:NAD+ oxidoreductase
   L-Histidinol + NAD+ <-> H+ + L-Histidinal + NADH  (cytosol)
   Genes: (WP_000009622.1 or SEEERB17_RS46575) or (SEEERB17_RS46575 or WP_000009622.1)

16. L-histidinal:NAD+ oxidoreductase
   H2O + L-Histidinal + NAD+ -> 2 H+ + L-histidine + NADH  (cytosol)
   Genes: (SEEERB17_RS46575 or WP_000009622.1) or (WP_000009622.1 or SEEERB17_RS46575)

17. Imidazole Acetaldeyde Dehydrogenase, EC 1.2.1.3
   H2O + imidazole-4-acetaldehyde + NAD+ -> 2 H+ + imidazol-4-ylacetate + NADH  (cytosol)
   Genes: SEEERB17_RS46835 or WP_000183988.1

18. iad[c] amidohydrolase, EC 3.5.1.4
   H2O + Indole-3-acetamide -> indole-3-acetate + Ammonium  (cytosol)
   Genes: SEEERB17_RS44140

19. N-Formyl-L-aspartate amidohydrolase
   H2O + N-Formyl-L-aspartate <-> L-aspartate + Formate  (cytosol)
   Genes: SEEERB17_RS37295

Genes: 1029984.3.4623_1.peg, SEEERB17_RS31320, SEEERB17_RS37865, WP_001728443.1, SEEERB17_RS40745, WP_001005548.1, SEEERB17_RS41675, 1029984.3.4622_15.peg, WP_000009622.1, SEEERB17_RS46575, 1029984.3.4620_11_8.peg, 1029984.3.4621_9.peg, 1029984.3.4619_7.peg, SEEERB17_RS46835, WP_000183988.1, SEEERB17_RS44140, WP_001727421.1, SEEERB17_RS31325, SEEERB17_RS37295, 1029984.3.4616_5_4.peg, 1029984.3.4618_6.peg, SEEERB17_RS40750, WP_001115209.1